Path2Models BMID000000141845: Fructose and mannose metabolism
Organism: Chloracidobacterium thermophilum (strain B)
16 reactions and 24 genes.
The model assigns no subsystems; reactions are grouped by the KEGG pathway of their KEGG reaction, so a group may be only a fragment of its pathway. Arrows are two-way because the pipeline did not curate directions.

1. D-fructose-1,6-bisphosphate D-glyceraldehyde-3-phosphate-lyase (glycerone-phosphate-forming) (MNXR2184_i), EC 4.1.2.13
   D-fructofuranose 1,6-bisphosphate(4-) ⇌ D-glyceraldehyde 3-phosphate + glycerone phosphate  (intracellular)
   Genes: Cabther_A1736 or MetaCyc_GHDQ_2335_MONOMER or MetaCyc_GHDQ_1736_MONOMER

2. D-glyceraldehyde-3-phosphate aldose-ketose-isomerase (MNXR5115_i), EC 5.3.1.1
   glycerone phosphate ⇌ D-glyceraldehyde 3-phosphate  (intracellular)
   Genes: Cabther_A2192 or MetaCyc_GHDQ_2192_MONOMER

3. D-Fructose 1-phosphate D-glyceraldehyde-3-phosphate-lyase (MNXR2185_i), EC 4.1.2.13
   D-glyceraldehyde + glycerone phosphate ⇌ D-fructofuranose 1-phosphate(2-)  (intracellular)
   Genes: Cabther_A1736 or MetaCyc_GHDQ_2335_MONOMER or MetaCyc_GHDQ_1736_MONOMER

4. ATP:D-fructose-6-phosphate 1-phosphotransferase (MNXR39694_i), EC 2.7.1.11
   H(+) + D-fructofuranose 1,6-bisphosphate(4-) + ADP ⇌ ATP + beta-D-fructofuranose 6-phosphate(2-)  (intracellular)
   Genes: Cabther_A1892 or Cabther_B0127 or Cabther_A1241 or MetaCyc_GHDQ_2400_MONOMER

5. D-Fructose-1,6-bisphosphate 1-phosphohydrolase (MNXR39683_i), EC 3.1.3.11
   H2O + D-fructofuranose 1,6-bisphosphate(4-) ⇌ beta-D-fructofuranose 6-phosphate(2-) + phosphate  (intracellular)
   Genes: Cabther_A1241 or Cabther_A1892 or Cabther_B0127 or MetaCyc_GHDQ_3058_MONOMER

6. D-mannose-6-phosphate aldose-ketose-isomerase (MNXR35641_i), EC 5.3.1.8
   beta-D-fructofuranose 6-phosphate(2-) ⇌ D-mannopyranose 6-phosphate(2-)  (intracellular)
   Genes: Cabther_B0549 or MetaCyc_GHDQ_2822_MONOMER

7. Protein-N(pai)-phosphohistidine:sugar N(pai)-phosphotransferase (MNXR15097_i), EC 2.7.1.69
   2 H(+) + D-mannopyranose 6-phosphate(2-) + Protein histidine ⇌ D-mannopyranose + Protein N(pi)-phospho-L-histidine  (intracellular)
   Genes: Cabther_A0180

8. ATP:D-mannose 6-phosphotransferase (MNXR2949_i), EC 2.7.1.1, 2.7.1.7
   H(+) + D-mannopyranose 6-phosphate(2-) + ADP ⇌ D-mannopyranose + ATP  (intracellular)
   Genes: Cabther_A0180

9. D-mannose 6-phosphate 1,6-phosphomutase (MNXR4351_i), EC 5.4.2.8
   alpha-D-mannose 1-phosphate(2-) ⇌ D-mannopyranose 6-phosphate(2-)  (intracellular)
   Genes: Cabther_A1087 or MetaCyc_GHDQ_1051_MONOMER or MetaCyc_GHDQ_2259_MONOMER

10. diphosphate:D-fructose-6-phosphate 1-phosphotransferase (MNXR39690_i), EC 2.7.1.90
   H(+) + D-fructofuranose 1,6-bisphosphate(4-) + phosphate ⇌ diphosphate(3-) + beta-D-fructofuranose 6-phosphate(2-)  (intracellular)
   Genes: Cabther_A1241 or Cabther_A1892 or Cabther_B0127 or MetaCyc_GHDQ_2400_MONOMER or MetaCyc_GHDQ_1892_MONOMER

11. beta-D-fructose-2,6-bisphosphate 2-phosphohydrolase (MNXR35756_i), EC 3.1.3.25, 3.1.3.46
   H2O + beta-D-fructofuranose 2,6-bisphosphate(4-) ⇌ beta-D-fructofuranose 6-phosphate(2-) + phosphate  (intracellular)
   Genes: MetaCyc_GHDQ_769_MONOMER or MetaCyc_GHDQ_800_MONOMER

12. GTP:alpha-D-mannose-1-phosphate guanylyltransferase (MNXR3412_i), EC 2.7.7.13
   H(+) + GTP + alpha-D-mannose 1-phosphate(2-) ⇌ diphosphate(3-) + GDP-alpha-D-mannose  (intracellular)
   Genes: Cabther_A1087

13. GDP-mannose 4,6-hydro-lyase (GDP-4-dehydro-6-deoxy-D-mannose-forming) (MNXR2783_i), EC 4.2.1.47
   H2O + GDP-4-dehydro-6-deoxy-alpha-D-mannose(2-) ⇌ GDP-alpha-D-mannose  (intracellular)
   Genes: Cabther_A2234 or MetaCyc_GHDQ_2234_MONOMER

14. GDP:D-mannose-1-phosphate guanylyltransferase (MNXR55693_i), EC 2.7.7.22
   H(+) + GDP-alpha-D-mannose + phosphate ⇌ H(+) + GDP(2-) + alpha-D-mannose 1-phosphate(2-)  (intracellular)
   Genes: Cabther_A1087

15. D-Glucitol:NAD+ 2-oxidoreductase (MNXR55906_i), EC 1.1.1.12, 1.1.1.14, 1.1.1.15, 1.1.1.9
   H(+) + NADH(2-) + beta-D-fructofuranose ⇌ D-glucitol + NAD(+)  (intracellular)
   Genes: Cabther_A1105 or Cabther_A1157

16. GDP-L-fucose:NADP+ 4-oxidoreductase (3,5-epimerizing) (MNXR2597_i), EC 1.1.1.271
   H(+) + GDP-4-dehydro-6-deoxy-alpha-D-mannose(2-) + NADPH ⇌ GDP-beta-L-fucose(2-) + NADP(+)  (intracellular)
   Genes: Cabther_A2235